The Consensus Genome-Scale Metabolic Model of Yeast (hongzhonglu/yeast_GEM_multi_omics_analysis): Phosphatidylinositol signaling system (part 1 of 2)
Organism: Saccharomyces cerevisiae S288C
216 reactions and 22 genes.

1. 4PP-IP5 pyrophosphorylation to 4,5-PP2-IP4, EC 2.7.4.21
   4-diphospho-1D-myo-inositol pentakisphosphate + ATP + 2 H+ → 4,5-bis(diphospho)-1D-myo-inositol tetrakisphosphate + ADP + H2O  (cytoplasm)
   Genes: KCS1

2. 5-diphosphoinositol-1,2,3,4,6-pentakisphosphate synthase, EC 2.7.4.21
   ATP + H+ + myo-inositol hexakisphosphate → 5-diphospho-1D-myo-inositol pentakisphosphate + ADP  (cytoplasm)
   Genes: KCS1

3. 6PP-IP5 pyrophosphorylation to 5,6-PP2-IP4, EC 2.7.4.21
   6-diphospho-1D-myo-inositol pentakisphosphate + ATP + 2 H+ → 5,6-bis(diphospho)-1D-myo-inositol tetrakisphosphate + ADP + H2O  (cytoplasm)
   Genes: KCS1

4. diphosphoinositol-1,3,4,6-tetrakisphosphate synthase, EC 2.7.4.21
   ATP + 5 H+ + myo-inositol 1,3,4,5,6-pentakisphosphate + 2 phosphate → 5,6-bis(diphospho)-1D-myo-inositol tetrakisphosphate + ADP + 2 H2O  (cytoplasm)
   Genes: KCS1

5. myo-inositol 1-phosphatase, EC 3.1.3.25
   1D-myo-inositol 1-phosphate + H2O → myo-inositol + phosphate  (cytoplasm)
   Genes: INM2 or INM1

6. CDP-diacylglycerol synthase (1-16:0, 2-16:1), ER membrane, EC 2.7.7.41
   H+ + phosphatidate (1-16:0, 2-16:1) + CTP ⇌ diphosphate + CDP-diacylglycerol (1-16:0, 2-16:1)  (endoplasmic reticulum membrane)
   Genes: CDS1

7. PI synthase (1-16:0, 2-16:1), ER membrane, EC 2.7.8.11
   CDP-diacylglycerol (1-16:0, 2-16:1) + myo-inositol → H+ + CMP + 1-phosphatidyl-1D-myo-inositol (1-16:0, 2-16:1)  (endoplasmic reticulum membrane)
   Genes: PIS1

8. CDP-diacylglycerol synthase (1-16:1, 2-16:1), ER membrane, EC 2.7.7.41
   H+ + phosphatidate (1-16:1, 2-16:1) + CTP ⇌ diphosphate + CDP-diacylglycerol (1-16:1, 2-16:1)  (endoplasmic reticulum membrane)
   Genes: CDS1

9. PI synthase (1-16:1, 2-16:1), ER membrane, EC 2.7.8.11
   CDP-diacylglycerol (1-16:1, 2-16:1) + myo-inositol → H+ + CMP + 1-phosphatidyl-1D-myo-inositol (1-16:1, 2-16:1)  (endoplasmic reticulum membrane)
   Genes: PIS1

10. CDP-diacylglycerol synthase (1-18:0, 2-16:1), ER membrane, EC 2.7.7.41
   H+ + phosphatidate (1-18:0, 2-16:1) + CTP ⇌ diphosphate + CDP-diacylglycerol (1-18:0, 2-16:1)  (endoplasmic reticulum membrane)
   Genes: CDS1

11. PI synthase (1-18:0, 2-16:1), ER membrane, EC 2.7.8.11
   CDP-diacylglycerol (1-18:0, 2-16:1) + myo-inositol → H+ + CMP + 1-phosphatidyl-1D-myo-inositol (1-18:0, 2-16:1)  (endoplasmic reticulum membrane)
   Genes: PIS1

12. CDP-diacylglycerol synthase (1-18:1, 2-16:1), ER membrane, EC 2.7.7.41
   H+ + phosphatidate (1-18:1, 2-16:1) + CTP ⇌ diphosphate + CDP-diacylglycerol (1-18:1, 2-16:1)  (endoplasmic reticulum membrane)
   Genes: CDS1

13. PI synthase (1-18:1, 2-16:1), ER membrane, EC 2.7.8.11
   CDP-diacylglycerol (1-18:1, 2-16:1) + myo-inositol → H+ + CMP + 1-phosphatidyl-1D-myo-inositol (1-18:1, 2-16:1)  (endoplasmic reticulum membrane)
   Genes: PIS1

14. CDP-diacylglycerol synthase (1-16:0, 2-18:1), ER membrane, EC 2.7.7.41
   H+ + phosphatidate (1-16:0, 2-18:1) + CTP ⇌ diphosphate + CDP-diacylglycerol (1-16:0, 2-18:1)  (endoplasmic reticulum membrane)
   Genes: CDS1

15. PI synthase (1-16:0, 2-18:1), ER membrane, EC 2.7.8.11
   CDP-diacylglycerol (1-16:0, 2-18:1) + myo-inositol → H+ + CMP + 1-phosphatidyl-1D-myo-inositol (1-16:0, 2-18:1)  (endoplasmic reticulum membrane)
   Genes: PIS1

16. CDP-diacylglycerol synthase (1-16:1, 2-18:1), ER membrane, EC 2.7.7.41
   H+ + phosphatidate (1-16:1, 2-18:1) + CTP ⇌ diphosphate + CDP-diacylglycerol (1-16:1, 2-18:1)  (endoplasmic reticulum membrane)
   Genes: CDS1

17. PI synthase (1-16:1, 2-18:1), ER membrane, EC 2.7.8.11
   CDP-diacylglycerol (1-16:1, 2-18:1) + myo-inositol → H+ + CMP + 1-phosphatidyl-1D-myo-inositol (1-16:1, 2-18:1)  (endoplasmic reticulum membrane)
   Genes: PIS1

18. CDP-diacylglycerol synthase (1-18:0, 2-18:1), ER membrane, EC 2.7.7.41
   H+ + phosphatidate (1-18:0, 2-18:1) + CTP ⇌ diphosphate + CDP-diacylglycerol (1-18:0, 2-18:1)  (endoplasmic reticulum membrane)
   Genes: CDS1

19. PI synthase (1-18:0, 2-18:1), ER membrane, EC 2.7.8.11
   CDP-diacylglycerol (1-18:0, 2-18:1) + myo-inositol → H+ + CMP + 1-phosphatidyl-1D-myo-inositol (1-18:0, 2-18:1)  (endoplasmic reticulum membrane)
   Genes: PIS1

20. CDP-diacylglycerol synthase (1-18:1, 2-18:1), ER membrane, EC 2.7.7.41
   H+ + phosphatidate (1-18:1, 2-18:1) + CTP ⇌ diphosphate + CDP-diacylglycerol (1-18:1, 2-18:1)  (endoplasmic reticulum membrane)
   Genes: CDS1

21. PI synthase (1-18:1, 2-18:1), ER membrane, EC 2.7.8.11
   CDP-diacylglycerol (1-18:1, 2-18:1) + myo-inositol → H+ + CMP + 1-phosphatidyl-1D-myo-inositol (1-18:1, 2-18:1)  (endoplasmic reticulum membrane)
   Genes: PIS1

22. CDP-diacylglycerol synthase (1-16:0, 2-16:1), mitochondrial membrane, EC 2.7.7.41
   phosphatidate (1-16:0, 2-16:1) + CTP + H+ ⇌ diphosphate + CDP-diacylglycerol (1-16:0, 2-16:1)  (mitochondrial membrane)
   Genes: CDS1

23. CDP-diacylglycerol synthase (1-16:1, 2-16:1), mitochondrial membrane, EC 2.7.7.41
   CTP + H+ + phosphatidate (1-16:1, 2-16:1) ⇌ diphosphate + CDP-diacylglycerol (1-16:1, 2-16:1)  (mitochondrial membrane)
   Genes: CDS1

24. CDP-diacylglycerol synthase (1-18:0, 2-16:1), mitochondrial membrane, EC 2.7.7.41
   CTP + H+ + phosphatidate (1-18:0, 2-16:1) ⇌ diphosphate + CDP-diacylglycerol (1-18:0, 2-16:1)  (mitochondrial membrane)
   Genes: CDS1

25. CDP-diacylglycerol synthase (1-18:1, 2-16:1), mitochondrial membrane, EC 2.7.7.41
   CTP + H+ + phosphatidate (1-18:1, 2-16:1) ⇌ diphosphate + CDP-diacylglycerol (1-18:1, 2-16:1)  (mitochondrial membrane)
   Genes: CDS1

26. CDP-diacylglycerol synthase (1-16:0, 2-18:1), mitochondrial membrane, EC 2.7.7.41
   CTP + H+ + phosphatidate (1-16:0, 2-18:1) ⇌ diphosphate + CDP-diacylglycerol (1-16:0, 2-18:1)  (mitochondrial membrane)
   Genes: CDS1

27. CDP-diacylglycerol synthase (1-16:1, 2-18:1), mitochondrial membrane, EC 2.7.7.41
   CTP + H+ + phosphatidate (1-16:1, 2-18:1) ⇌ diphosphate + CDP-diacylglycerol (1-16:1, 2-18:1)  (mitochondrial membrane)
   Genes: CDS1

28. phosphatidylinositol 4-kinase (1-16:0, 2-16:1), vacuolar membrane, EC 2.7.1.67
   1-phosphatidyl-1D-myo-inositol (1-16:0, 2-16:1) + ATP → H+ + ADP + 1-phosphatidyl-1D-myo-inositol 4-phosphate (1-16:0, 2-16:1)  (vacuolar membrane)
   Genes: LSB6

29. phosphatidylinositol 4-kinase (1-16:1, 2-16:1), vacuolar membrane, EC 2.7.1.67
   ATP + 1-phosphatidyl-1D-myo-inositol (1-16:1, 2-16:1) → H+ + ADP + 1-phosphatidyl-1D-myo-inositol 4-phosphate (1-16:1, 2-16:1)  (vacuolar membrane)
   Genes: LSB6

30. phosphatidylinositol 4-kinase (1-18:0, 2-16:1), vacuolar membrane, EC 2.7.1.67
   ATP + 1-phosphatidyl-1D-myo-inositol (1-18:0, 2-16:1) → H+ + ADP + 1-phosphatidyl-1D-myo-inositol 4-phosphate (1-18:0, 2-16:1)  (vacuolar membrane)
   Genes: LSB6

31. phosphatidylinositol 4-kinase (1-18:1, 2-16:1), vacuolar membrane, EC 2.7.1.67
   ATP + 1-phosphatidyl-1D-myo-inositol (1-18:1, 2-16:1) → H+ + ADP + 1-phosphatidyl-1D-myo-inositol 4-phosphate (1-18:1, 2-16:1)  (vacuolar membrane)
   Genes: LSB6

32. phosphatidylinositol 4-kinase (1-16:0, 2-18:1), vacuolar membrane, EC 2.7.1.67
   ATP + 1-phosphatidyl-1D-myo-inositol (1-16:0, 2-18:1) → H+ + ADP + 1-phosphatidyl-1D-myo-inositol 4-phosphate (1-16:0, 2-18:1)  (vacuolar membrane)
   Genes: LSB6

33. phosphatidylinositol 4-kinase (1-16:1, 2-18:1), vacuolar membrane, EC 2.7.1.67
   ATP + 1-phosphatidyl-1D-myo-inositol (1-16:1, 2-18:1) → H+ + ADP + 1-phosphatidyl-1D-myo-inositol 4-phosphate (1-16:1, 2-18:1)  (vacuolar membrane)
   Genes: LSB6

34. phosphatidylinositol 4-kinase (1-18:0, 2-18:1), vacuolar membrane, EC 2.7.1.67
   ATP + 1-phosphatidyl-1D-myo-inositol (1-18:0, 2-18:1) → H+ + ADP + 1-phosphatidyl-1D-myo-inositol 4-phosphate (1-18:0, 2-18:1)  (vacuolar membrane)
   Genes: LSB6

35. phosphatidylinositol 4-kinase (1-18:1, 2-18:1), vacuolar membrane, EC 2.7.1.67
   ATP + 1-phosphatidyl-1D-myo-inositol (1-18:1, 2-18:1) → H+ + ADP + 1-phosphatidyl-1D-myo-inositol 4-phosphate (1-18:1, 2-18:1)  (vacuolar membrane)
   Genes: LSB6

36. phosphatidylinositol 4-kinase (1-16:0, 2-16:1), nucleus, EC 2.7.1.67
   ATP + 1-phosphatidyl-1D-myo-inositol (1-16:0, 2-16:1) → ADP + H+ + 1-phosphatidyl-1D-myo-inositol 4-phosphate (1-16:0, 2-16:1)  (nucleus)
   Genes: PIK1

37. PI 4-P 5-kinase (1-16:0, 2-16:1), nucleus, EC 2.7.1.68
   ATP + 1-phosphatidyl-1D-myo-inositol 4-phosphate (1-16:0, 2-16:1) → ADP + H+ + 1-phosphatidyl-1D-myo-inositol 4,5-bisphosphate (1-16:0, 2-16:1)  (nucleus)
   Genes: MSS4

38. PI 4,5-P2 phospholipase C (1-16:0, 2-16:1), nucleus, EC 3.1.4.11
   H2O + 1-phosphatidyl-1D-myo-inositol 4,5-bisphosphate (1-16:0, 2-16:1) → 1D-myo-inositol 1,4,5-trisphosphate + H+ + diglyceride (1-16:0, 2-16:1)  (nucleus)
   Genes: PLC1

39. inositol-1,4,5-triphosphate 6-kinase, nucleus, EC 2.7.1.151
   1D-myo-inositol 1,4,5-trisphosphate + ATP + H+ → 1D-myo-inositol 1,4,5,6-tetrakisphosphate + ADP  (nucleus)
   Genes: ARG82

40. inositol-1,4,5,6- tetrakisphosphate 3-kinase, nucleus, EC 2.7.1.151
   1D-myo-inositol 1,4,5,6-tetrakisphosphate + ATP + H+ → ADP + myo-inositol 1,3,4,5,6-pentakisphosphate  (nucleus)
   Genes: ARG82

41. inositol-1,3,4,5,6-pentakisphosphate 2-kinase, EC 2.7.1.158
   ATP + H+ + myo-inositol 1,3,4,5,6-pentakisphosphate → ADP + myo-inositol hexakisphosphate  (nucleus)
   Genes: IPK1

42. inositol-1,4,5-trisphosphate 3-kinase, nucleus, EC 2.7.1.151
   1D-myo-inositol 1,4,5-trisphosphate + ATP + H+ → 1D-myo-inositol 1,3,4,5-tetrakisphosphate + ADP  (nucleus)
   Genes: ARG82

43. inositol-1,3,4,5-triphosphate 6-kinase, nucleus, EC 2.7.1.151
   1D-myo-inositol 1,3,4,5-tetrakisphosphate + ATP + H+ → ADP + myo-inositol 1,3,4,5,6-pentakisphosphate  (nucleus)
   Genes: ARG82

44. phosphatidylinositol 4-kinase (1-16:1, 2-16:1), nucleus, EC 2.7.1.67
   ATP + 1-phosphatidyl-1D-myo-inositol (1-16:1, 2-16:1) → ADP + H+ + 1-phosphatidyl-1D-myo-inositol 4-phosphate (1-16:1, 2-16:1)  (nucleus)
   Genes: PIK1

45. PI 4-P 5-kinase (1-16:1, 2-16:1), nucleus, EC 2.7.1.68
   ATP + 1-phosphatidyl-1D-myo-inositol 4-phosphate (1-16:1, 2-16:1) → ADP + H+ + 1-phosphatidyl-1D-myo-inositol 4,5-bisphosphate (1-16:1, 2-16:1)  (nucleus)
   Genes: MSS4

46. PI 4,5-P2 phospholipase C (1-16:1, 2-16:1), nucleus, EC 3.1.4.11
   H2O + 1-phosphatidyl-1D-myo-inositol 4,5-bisphosphate (1-16:1, 2-16:1) → 1D-myo-inositol 1,4,5-trisphosphate + H+ + diglyceride (1-16:1, 2-16:1)  (nucleus)
   Genes: PLC1

47. phosphatidylinositol 4-kinase (1-18:0, 2-16:1), nucleus, EC 2.7.1.67
   ATP + 1-phosphatidyl-1D-myo-inositol (1-18:0, 2-16:1) → ADP + H+ + 1-phosphatidyl-1D-myo-inositol 4-phosphate (1-18:0, 2-16:1)  (nucleus)
   Genes: PIK1

48. PI 4-P 5-kinase (1-18:0, 2-16:1), nucleus, EC 2.7.1.68
   ATP + 1-phosphatidyl-1D-myo-inositol 4-phosphate (1-18:0, 2-16:1) → ADP + H+ + 1-phosphatidyl-1D-myo-inositol 4,5-bisphosphate (1-18:0, 2-16:1)  (nucleus)
   Genes: MSS4

49. PI 4,5-P2 phospholipase C (1-18:0, 2-16:1), nucleus, EC 3.1.4.11
   H2O + 1-phosphatidyl-1D-myo-inositol 4,5-bisphosphate (1-18:0, 2-16:1) → 1D-myo-inositol 1,4,5-trisphosphate + H+ + diglyceride (1-18:0, 2-16:1)  (nucleus)
   Genes: PLC1

50. phosphatidylinositol 4-kinase (1-18:1, 2-16:1), nucleus, EC 2.7.1.67
   ATP + 1-phosphatidyl-1D-myo-inositol (1-18:1, 2-16:1) → ADP + H+ + 1-phosphatidyl-1D-myo-inositol 4-phosphate (1-18:1, 2-16:1)  (nucleus)
   Genes: PIK1

51. PI 4-P 5-kinase (1-18:1, 2-16:1), nucleus, EC 2.7.1.68
   ATP + 1-phosphatidyl-1D-myo-inositol 4-phosphate (1-18:1, 2-16:1) → ADP + H+ + 1-phosphatidyl-1D-myo-inositol 4,5-bisphosphate (1-18:1, 2-16:1)  (nucleus)
   Genes: MSS4

52. PI 4,5-P2 phospholipase C (1-18:1, 2-16:1), nucleus, EC 3.1.4.11
   H2O + 1-phosphatidyl-1D-myo-inositol 4,5-bisphosphate (1-18:1, 2-16:1) → 1D-myo-inositol 1,4,5-trisphosphate + H+ + diglyceride (1-18:1, 2-16:1)  (nucleus)
   Genes: PLC1

53. phosphatidylinositol 4-kinase (1-16:0, 2-18:1), nucleus, EC 2.7.1.67
   ATP + 1-phosphatidyl-1D-myo-inositol (1-16:0, 2-18:1) → ADP + H+ + 1-phosphatidyl-1D-myo-inositol 4-phosphate (1-16:0, 2-18:1)  (nucleus)
   Genes: PIK1

54. PI 4-P 5-kinase (1-16:0, 2-18:1), nucleus, EC 2.7.1.68
   ATP + 1-phosphatidyl-1D-myo-inositol 4-phosphate (1-16:0, 2-18:1) → ADP + H+ + 1-phosphatidyl-1D-myo-inositol 4,5-bisphosphate (1-16:0, 2-18:1)  (nucleus)
   Genes: MSS4

55. PI 4,5-P2 phospholipase C (1-16:0, 2-18:1), nucleus, EC 3.1.4.11
   H2O + 1-phosphatidyl-1D-myo-inositol 4,5-bisphosphate (1-16:0, 2-18:1) → 1D-myo-inositol 1,4,5-trisphosphate + H+ + diglyceride (1-16:0, 2-18:1)  (nucleus)
   Genes: PLC1

56. phosphatidylinositol 4-kinase (1-16:1, 2-18:1), nucleus, EC 2.7.1.67
   ATP + 1-phosphatidyl-1D-myo-inositol (1-16:1, 2-18:1) → ADP + H+ + 1-phosphatidyl-1D-myo-inositol 4-phosphate (1-16:1, 2-18:1)  (nucleus)
   Genes: PIK1

57. PI 4-P 5-kinase (1-16:1, 2-18:1), nucleus, EC 2.7.1.68
   ATP + 1-phosphatidyl-1D-myo-inositol 4-phosphate (1-16:1, 2-18:1) → ADP + H+ + 1-phosphatidyl-1D-myo-inositol 4,5-bisphosphate (1-16:1, 2-18:1)  (nucleus)
   Genes: MSS4

58. PI 4,5-P2 phospholipase C (1-16:1, 2-18:1), nucleus, EC 3.1.4.11
   H2O + 1-phosphatidyl-1D-myo-inositol 4,5-bisphosphate (1-16:1, 2-18:1) → 1D-myo-inositol 1,4,5-trisphosphate + H+ + diglyceride (1-16:1, 2-18:1)  (nucleus)
   Genes: PLC1

59. phosphatidylinositol 4-kinase (1-18:0, 2-18:1), nucleus, EC 2.7.1.67
   ATP + 1-phosphatidyl-1D-myo-inositol (1-18:0, 2-18:1) → ADP + H+ + 1-phosphatidyl-1D-myo-inositol 4-phosphate (1-18:0, 2-18:1)  (nucleus)
   Genes: PIK1

60. PI 4-P 5-kinase (1-18:0, 2-18:1), nucleus, EC 2.7.1.68
   ATP + 1-phosphatidyl-1D-myo-inositol 4-phosphate (1-18:0, 2-18:1) → ADP + H+ + 1-phosphatidyl-1D-myo-inositol 4,5-bisphosphate (1-18:0, 2-18:1)  (nucleus)
   Genes: MSS4

61. PI 4,5-P2 phospholipase C (1-18:0, 2-18:1), nucleus, EC 3.1.4.11
   H2O + 1-phosphatidyl-1D-myo-inositol 4,5-bisphosphate (1-18:0, 2-18:1) → 1D-myo-inositol 1,4,5-trisphosphate + H+ + diglyceride (1-18:0, 2-18:1)  (nucleus)
   Genes: PLC1

62. phosphatidylinositol 4-kinase (1-18:1, 2-18:1), nucleus, EC 2.7.1.67
   ATP + 1-phosphatidyl-1D-myo-inositol (1-18:1, 2-18:1) → ADP + H+ + 1-phosphatidyl-1D-myo-inositol 4-phosphate (1-18:1, 2-18:1)  (nucleus)
   Genes: PIK1

63. PI 4-P 5-kinase (1-18:1, 2-18:1), nucleus, EC 2.7.1.68
   ATP + 1-phosphatidyl-1D-myo-inositol 4-phosphate (1-18:1, 2-18:1) → ADP + H+ + 1-phosphatidyl-1D-myo-inositol 4,5-bisphosphate (1-18:1, 2-18:1)  (nucleus)
   Genes: MSS4

64. PI 4,5-P2 phospholipase C (1-18:1, 2-18:1), nucleus, EC 3.1.4.11
   H2O + 1-phosphatidyl-1D-myo-inositol 4,5-bisphosphate (1-18:1, 2-18:1) → 1D-myo-inositol 1,4,5-trisphosphate + H+ + diglyceride (1-18:1, 2-18:1)  (nucleus)
   Genes: PLC1

65. phosphatidylinositol 3-kinase (1-16:0, 2-16:1), vacuolar membrane, EC 2.7.1.137, 2.7.11.1
   1-phosphatidyl-1D-myo-inositol (1-16:0, 2-16:1) + ATP → H+ + ADP + 1-phosphatidyl-1D-myo-inositol 3-phosphate (1-16:0, 2-16:1)  (vacuolar membrane)
   Genes: VPS15 and VPS34

66. PI 3-P 5-kinase (1-16:0, 2-16:1), vacuolar membrane, EC 2.7.1.150
   ATP + 1-phosphatidyl-1D-myo-inositol 3-phosphate (1-16:0, 2-16:1) → H+ + ADP + 1-phosphatidyl-1D-myo-inositol 3,5-bisphosphate (1-16:0, 2-16:1)  (vacuolar membrane)
   Genes: FAB1

67. phosphatidylinositol 3-kinase (1-16:1, 2-16:1), vacuolar membrane, EC 2.7.1.137, 2.7.11.1
   ATP + 1-phosphatidyl-1D-myo-inositol (1-16:1, 2-16:1) → H+ + ADP + 1-phosphatidyl-1D-myo-inositol 3-phosphate (1-16:1, 2-16:1)  (vacuolar membrane)
   Genes: VPS15 and VPS34

68. PI 3-P 5-kinase (1-16:1, 2-16:1), vacuolar membrane, EC 2.7.1.150
   ATP + 1-phosphatidyl-1D-myo-inositol 3-phosphate (1-16:1, 2-16:1) → H+ + ADP + 1-phosphatidyl-1D-myo-inositol 3,5-bisphosphate (1-16:1, 2-16:1)  (vacuolar membrane)
   Genes: FAB1

69. phosphatidylinositol 3-kinase (1-18:0, 2-16:1), vacuolar membrane, EC 2.7.1.137, 2.7.11.1
   ATP + 1-phosphatidyl-1D-myo-inositol (1-18:0, 2-16:1) → H+ + ADP + 1-phosphatidyl-1D-myo-inositol 3-phosphate (1-18:0, 2-16:1)  (vacuolar membrane)
   Genes: VPS15 and VPS34

70. PI 3-P 5-kinase (1-18:0, 2-16:1), vacuolar membrane, EC 2.7.1.150
   ATP + 1-phosphatidyl-1D-myo-inositol 3-phosphate (1-18:0, 2-16:1) → H+ + ADP + 1-phosphatidyl-1D-myo-inositol 3,5-bisphosphate (1-18:0, 2-16:1)  (vacuolar membrane)
   Genes: FAB1

71. phosphatidylinositol 3-kinase (1-18:1, 2-16:1), vacuolar membrane, EC 2.7.1.137, 2.7.11.1
   ATP + 1-phosphatidyl-1D-myo-inositol (1-18:1, 2-16:1) → H+ + ADP + 1-phosphatidyl-1D-myo-inositol 3-phosphate (1-18:1, 2-16:1)  (vacuolar membrane)
   Genes: VPS15 and VPS34

72. PI 3-P 5-kinase (1-18:1, 2-16:1), vacuolar membrane, EC 2.7.1.150
   ATP + 1-phosphatidyl-1D-myo-inositol 3-phosphate (1-18:1, 2-16:1) → H+ + ADP + 1-phosphatidyl-1D-myo-inositol 3,5-bisphosphate (1-18:1, 2-16:1)  (vacuolar membrane)
   Genes: FAB1

73. phosphatidylinositol 3-kinase (1-16:0, 2-18:1), vacuolar membrane, EC 2.7.1.137, 2.7.11.1
   ATP + 1-phosphatidyl-1D-myo-inositol (1-16:0, 2-18:1) → H+ + ADP + 1-phosphatidyl-1D-myo-inositol 3-phosphate (1-16:0, 2-18:1)  (vacuolar membrane)
   Genes: VPS15 and VPS34

74. PI 3-P 5-kinase (1-16:0, 2-18:1), vacuolar membrane, EC 2.7.1.150
   ATP + 1-phosphatidyl-1D-myo-inositol 3-phosphate (1-16:0, 2-18:1) → H+ + ADP + 1-phosphatidyl-1D-myo-inositol 3,5-bisphosphate (1-16:0, 2-18:1)  (vacuolar membrane)
   Genes: FAB1

75. phosphatidylinositol 3-kinase (1-16:1, 2-18:1), vacuolar membrane, EC 2.7.1.137, 2.7.11.1
   ATP + 1-phosphatidyl-1D-myo-inositol (1-16:1, 2-18:1) → H+ + ADP + 1-phosphatidyl-1D-myo-inositol 3-phosphate (1-16:1, 2-18:1)  (vacuolar membrane)
   Genes: VPS15 and VPS34

76. PI 3-P 5-kinase (1-16:1, 2-18:1), vacuolar membrane, EC 2.7.1.150
   ATP + 1-phosphatidyl-1D-myo-inositol 3-phosphate (1-16:1, 2-18:1) → H+ + ADP + 1-phosphatidyl-1D-myo-inositol 3,5-bisphosphate (1-16:1, 2-18:1)  (vacuolar membrane)
   Genes: FAB1

77. phosphatidylinositol 3-kinase (1-18:0, 2-18:1), vacuolar membrane, EC 2.7.1.137, 2.7.11.1
   ATP + 1-phosphatidyl-1D-myo-inositol (1-18:0, 2-18:1) → H+ + ADP + 1-phosphatidyl-1D-myo-inositol 3-phosphate (1-18:0, 2-18:1)  (vacuolar membrane)
   Genes: VPS15 and VPS34

78. PI 3-P 5-kinase (1-18:0, 2-18:1), vacuolar membrane, EC 2.7.1.150
   ATP + 1-phosphatidyl-1D-myo-inositol 3-phosphate (1-18:0, 2-18:1) → H+ + ADP + 1-phosphatidyl-1D-myo-inositol 3,5-bisphosphate (1-18:0, 2-18:1)  (vacuolar membrane)
   Genes: FAB1

79. phosphatidylinositol 3-kinase (1-18:1, 2-18:1), vacuolar membrane, EC 2.7.1.137, 2.7.11.1
   ATP + 1-phosphatidyl-1D-myo-inositol (1-18:1, 2-18:1) → H+ + ADP + 1-phosphatidyl-1D-myo-inositol 3-phosphate (1-18:1, 2-18:1)  (vacuolar membrane)
   Genes: VPS15 and VPS34

80. PI 3-P 5-kinase (1-18:1, 2-18:1), vacuolar membrane, EC 2.7.1.150
   ATP + 1-phosphatidyl-1D-myo-inositol 3-phosphate (1-18:1, 2-18:1) → H+ + ADP + 1-phosphatidyl-1D-myo-inositol 3,5-bisphosphate (1-18:1, 2-18:1)  (vacuolar membrane)
   Genes: FAB1

81. PI 4,5-P2 phospholipase C (1-16:0, 2-16:1), cytoplasm, EC 3.1.4.11
   H2O + 1-phosphatidyl-1D-myo-inositol 4,5-bisphosphate (1-16:0, 2-16:1) → H+ + diglyceride (1-16:0, 2-16:1) + 1D-myo-inositol 1,4,5-trisphosphate  (cytoplasm)
   Genes: PLC1

82. PI 4,5-P2 phospholipase C (1-16:1, 2-16:1), cytoplasm, EC 3.1.4.11
   H2O + 1-phosphatidyl-1D-myo-inositol 4,5-bisphosphate (1-16:1, 2-16:1) → H+ + 1D-myo-inositol 1,4,5-trisphosphate + diglyceride (1-16:1, 2-16:1)  (cytoplasm)
   Genes: PLC1

83. PI 4,5-P2 phospholipase C (1-18:0, 2-16:1), cytoplasm, EC 3.1.4.11
   H2O + 1-phosphatidyl-1D-myo-inositol 4,5-bisphosphate (1-18:0, 2-16:1) → H+ + 1D-myo-inositol 1,4,5-trisphosphate + diglyceride (1-18:0, 2-16:1)  (cytoplasm)
   Genes: PLC1

84. PI 4,5-P2 phospholipase C (1-18:1, 2-16:1), cytoplasm, EC 3.1.4.11
   H2O + 1-phosphatidyl-1D-myo-inositol 4,5-bisphosphate (1-18:1, 2-16:1) → H+ + 1D-myo-inositol 1,4,5-trisphosphate + diglyceride (1-18:1, 2-16:1)  (cytoplasm)
   Genes: PLC1

85. PI 4,5-P2 phospholipase C (1-16:0, 2-18:1), cytoplasm, EC 3.1.4.11
   H2O + 1-phosphatidyl-1D-myo-inositol 4,5-bisphosphate (1-16:0, 2-18:1) → H+ + 1D-myo-inositol 1,4,5-trisphosphate + diglyceride (1-16:0, 2-18:1)  (cytoplasm)
   Genes: PLC1

86. PI 4,5-P2 phospholipase C (1-16:1, 2-18:1), cytoplasm, EC 3.1.4.11
   H2O + 1-phosphatidyl-1D-myo-inositol 4,5-bisphosphate (1-16:1, 2-18:1) → H+ + 1D-myo-inositol 1,4,5-trisphosphate + diglyceride (1-16:1, 2-18:1)  (cytoplasm)
   Genes: PLC1

87. PI 4,5-P2 phospholipase C (1-18:0, 2-18:1), cytoplasm, EC 3.1.4.11
   H2O + 1-phosphatidyl-1D-myo-inositol 4,5-bisphosphate (1-18:0, 2-18:1) → H+ + 1D-myo-inositol 1,4,5-trisphosphate + diglyceride (1-18:0, 2-18:1)  (cytoplasm)
   Genes: PLC1

88. PI 4,5-P2 phospholipase C (1-18:1, 2-18:1), cytoplasm, EC 3.1.4.11
   H2O + 1-phosphatidyl-1D-myo-inositol 4,5-bisphosphate (1-18:1, 2-18:1) → H+ + 1D-myo-inositol 1,4,5-trisphosphate + diglyceride (1-18:1, 2-18:1)  (cytoplasm)
   Genes: PLC1

89. PI 3-P phosphatase (1-16:0, 2-16:1), ER membrane, EC 3.1.3.-
   H2O + 1-phosphatidyl-1D-myo-inositol 3-phosphate (1-16:0, 2-16:1) → phosphate + 1-phosphatidyl-1D-myo-inositol (1-16:0, 2-16:1)  (endoplasmic reticulum membrane)
   Genes: SAC1

90. PI 3-P phosphatase (1-16:1, 2-16:1), ER membrane, EC 3.1.3.-
   H2O + 1-phosphatidyl-1D-myo-inositol 3-phosphate (1-16:1, 2-16:1) → phosphate + 1-phosphatidyl-1D-myo-inositol (1-16:1, 2-16:1)  (endoplasmic reticulum membrane)
   Genes: SAC1

91. PI 3-P phosphatase (1-18:0, 2-16:1), ER membrane, EC 3.1.3.-
   H2O + 1-phosphatidyl-1D-myo-inositol 3-phosphate (1-18:0, 2-16:1) → phosphate + 1-phosphatidyl-1D-myo-inositol (1-18:0, 2-16:1)  (endoplasmic reticulum membrane)
   Genes: SAC1

92. PI 3-P phosphatase (1-18:1, 2-16:1), ER membrane, EC 3.1.3.-
   H2O + 1-phosphatidyl-1D-myo-inositol 3-phosphate (1-18:1, 2-16:1) → phosphate + 1-phosphatidyl-1D-myo-inositol (1-18:1, 2-16:1)  (endoplasmic reticulum membrane)
   Genes: SAC1

93. PI 3-P phosphatase (1-16:0, 2-18:1), ER membrane, EC 3.1.3.-
   H2O + 1-phosphatidyl-1D-myo-inositol 3-phosphate (1-16:0, 2-18:1) → phosphate + 1-phosphatidyl-1D-myo-inositol (1-16:0, 2-18:1)  (endoplasmic reticulum membrane)
   Genes: SAC1

94. PI 3-P phosphatase (1-16:1, 2-18:1), ER membrane, EC 3.1.3.-
   H2O + 1-phosphatidyl-1D-myo-inositol 3-phosphate (1-16:1, 2-18:1) → phosphate + 1-phosphatidyl-1D-myo-inositol (1-16:1, 2-18:1)  (endoplasmic reticulum membrane)
   Genes: SAC1

95. PI 3-P phosphatase (1-18:0, 2-18:1), ER membrane, EC 3.1.3.-
   H2O + 1-phosphatidyl-1D-myo-inositol 3-phosphate (1-18:0, 2-18:1) → phosphate + 1-phosphatidyl-1D-myo-inositol (1-18:0, 2-18:1)  (endoplasmic reticulum membrane)
   Genes: SAC1

96. PI 3-P phosphatase (1-18:1, 2-18:1), ER membrane, EC 3.1.3.-
   H2O + 1-phosphatidyl-1D-myo-inositol 3-phosphate (1-18:1, 2-18:1) → phosphate + 1-phosphatidyl-1D-myo-inositol (1-18:1, 2-18:1)  (endoplasmic reticulum membrane)
   Genes: SAC1

97. PI 3-P phosphatase (1-16:0, 2-16:1), Golgi membrane, EC 3.1.3.-
   H2O + 1-phosphatidyl-1D-myo-inositol 3-phosphate (1-16:0, 2-16:1) → phosphate + 1-phosphatidyl-1D-myo-inositol (1-16:0, 2-16:1)  (Golgi membrane)
   Genes: SAC1

98. phosphatidylinositol 4-kinase (1-16:0, 2-16:1), Golgi membrane, EC 2.7.1.67
   1-phosphatidyl-1D-myo-inositol (1-16:0, 2-16:1) + ATP → H+ + ADP + 1-phosphatidyl-1D-myo-inositol 4-phosphate (1-16:0, 2-16:1)  (Golgi membrane)
   Genes: FRQ1 and PIK1

99. PI 4-P phosphatase (1-16:0, 2-16:1), Golgi membrane, EC 3.1.3.-
   H2O + 1-phosphatidyl-1D-myo-inositol 4-phosphate (1-16:0, 2-16:1) → phosphate + 1-phosphatidyl-1D-myo-inositol (1-16:0, 2-16:1)  (Golgi membrane)
   Genes: SAC1

100. PI 3-P phosphatase (1-16:1, 2-16:1), Golgi membrane, EC 3.1.3.-
   H2O + 1-phosphatidyl-1D-myo-inositol 3-phosphate (1-16:1, 2-16:1) → phosphate + 1-phosphatidyl-1D-myo-inositol (1-16:1, 2-16:1)  (Golgi membrane)
   Genes: SAC1

101. phosphatidylinositol 4-kinase (1-16:1, 2-16:1), Golgi membrane, EC 2.7.1.67
   ATP + 1-phosphatidyl-1D-myo-inositol (1-16:1, 2-16:1) → H+ + ADP + 1-phosphatidyl-1D-myo-inositol 4-phosphate (1-16:1, 2-16:1)  (Golgi membrane)
   Genes: FRQ1 and PIK1

102. PI 4-P phosphatase (1-16:1, 2-16:1), Golgi membrane, EC 3.1.3.-
   H2O + 1-phosphatidyl-1D-myo-inositol 4-phosphate (1-16:1, 2-16:1) → phosphate + 1-phosphatidyl-1D-myo-inositol (1-16:1, 2-16:1)  (Golgi membrane)
   Genes: SAC1

103. PI 3-P phosphatase (1-18:0, 2-16:1), Golgi membrane, EC 3.1.3.-
   H2O + 1-phosphatidyl-1D-myo-inositol 3-phosphate (1-18:0, 2-16:1) → phosphate + 1-phosphatidyl-1D-myo-inositol (1-18:0, 2-16:1)  (Golgi membrane)
   Genes: SAC1

104. phosphatidylinositol 4-kinase (1-18:0, 2-16:1), Golgi membrane, EC 2.7.1.67
   ATP + 1-phosphatidyl-1D-myo-inositol (1-18:0, 2-16:1) → H+ + ADP + 1-phosphatidyl-1D-myo-inositol 4-phosphate (1-18:0, 2-16:1)  (Golgi membrane)
   Genes: FRQ1 and PIK1

105. PI 4-P phosphatase (1-18:0, 2-16:1), Golgi membrane, EC 3.1.3.-
   H2O + 1-phosphatidyl-1D-myo-inositol 4-phosphate (1-18:0, 2-16:1) → phosphate + 1-phosphatidyl-1D-myo-inositol (1-18:0, 2-16:1)  (Golgi membrane)
   Genes: SAC1

106. PI 3-P phosphatase (1-18:1, 2-16:1), Golgi membrane, EC 3.1.3.-
   H2O + 1-phosphatidyl-1D-myo-inositol 3-phosphate (1-18:1, 2-16:1) → phosphate + 1-phosphatidyl-1D-myo-inositol (1-18:1, 2-16:1)  (Golgi membrane)
   Genes: SAC1

107. phosphatidylinositol 4-kinase (1-18:1, 2-16:1), Golgi membrane, EC 2.7.1.67
   ATP + 1-phosphatidyl-1D-myo-inositol (1-18:1, 2-16:1) → H+ + ADP + 1-phosphatidyl-1D-myo-inositol 4-phosphate (1-18:1, 2-16:1)  (Golgi membrane)
   Genes: FRQ1 and PIK1

108. PI 4-P phosphatase (1-18:1, 2-16:1), Golgi membrane, EC 3.1.3.-
   H2O + 1-phosphatidyl-1D-myo-inositol 4-phosphate (1-18:1, 2-16:1) → phosphate + 1-phosphatidyl-1D-myo-inositol (1-18:1, 2-16:1)  (Golgi membrane)
   Genes: SAC1

109. PI 3-P phosphatase (1-16:0, 2-18:1), Golgi membrane, EC 3.1.3.-
   H2O + 1-phosphatidyl-1D-myo-inositol 3-phosphate (1-16:0, 2-18:1) → phosphate + 1-phosphatidyl-1D-myo-inositol (1-16:0, 2-18:1)  (Golgi membrane)
   Genes: SAC1

110. phosphatidylinositol 4-kinase (1-16:0, 2-18:1), Golgi membrane, EC 2.7.1.67
   ATP + 1-phosphatidyl-1D-myo-inositol (1-16:0, 2-18:1) → H+ + ADP + 1-phosphatidyl-1D-myo-inositol 4-phosphate (1-16:0, 2-18:1)  (Golgi membrane)
   Genes: FRQ1 and PIK1

111. PI 4-P phosphatase (1-16:0, 2-18:1), Golgi membrane, EC 3.1.3.-
   H2O + 1-phosphatidyl-1D-myo-inositol 4-phosphate (1-16:0, 2-18:1) → phosphate + 1-phosphatidyl-1D-myo-inositol (1-16:0, 2-18:1)  (Golgi membrane)
   Genes: SAC1

112. PI 3-P phosphatase (1-16:1, 2-18:1), Golgi membrane, EC 3.1.3.-
   H2O + 1-phosphatidyl-1D-myo-inositol 3-phosphate (1-16:1, 2-18:1) → phosphate + 1-phosphatidyl-1D-myo-inositol (1-16:1, 2-18:1)  (Golgi membrane)
   Genes: SAC1

113. phosphatidylinositol 4-kinase (1-16:1, 2-18:1), Golgi membrane, EC 2.7.1.67
   ATP + 1-phosphatidyl-1D-myo-inositol (1-16:1, 2-18:1) → H+ + ADP + 1-phosphatidyl-1D-myo-inositol 4-phosphate (1-16:1, 2-18:1)  (Golgi membrane)
   Genes: FRQ1 and PIK1